One subsystem of KBase model GCF_001314325.1, a genome-scale metabolic model of Sphingopyxis macrogoltabida: 30 reactions and 41 genes.
The model file names no subsystems; reactions are grouped by the subsystem or pathway that their identifiers have in BiGG, VMH, KEGG or MetaCyc, so a group may be only a fragment of its pathway.

1. 1-Pyrroline-4-hydroxy-2-carboxylate aminohydrolase (decyclizing), EC 3.5.4.22
   NH3 + 2,5-Dioxopentanoate → H2O + H+ + 1-Pyrroline-4-hydroxy-2-carboxylate  (cytosol)
   Genes: LH19_RS24470
   KEGG R02280

2. N2-Acetyl-L-ornithine:2-oxoglutarate aminotransferase, EC 2.6.1.11
   2-Oxoglutarate + N-Acetylornithine ⇌ L-Glutamate + 2-Acetamido-5-oxopentanoate  (cytosol)
   Genes: LH19_RS09625 and LH19_RS07145
   KEGG R02283

3. N2-succinyl-L-ornithine:2-oxoglutarate 5-aminotransferase, EC 2.6.1.13, 2.6.1.81
   2-Oxoglutarate + N2-Succinyl-L-ornithine ⇌ L-Glutamate + N-Succinyl-L-glutamate 5-semialdehyde  (cytosol)
   Genes: LH19_RS07145
   KEGG R04217

4. ATP:L-glutamate 5-phosphotransferase, EC 2.7.2.11
   ATP + L-Glutamate ⇌ ADP + L-Glutamyl 5-phosphate  (cytosol)
   Genes: LH19_RS01390
   KEGG R00239

5. L-glutamate-5-semialdehyde:NADP+ 5-oxidoreductase (phosphorylating), EC 1.2.1.41
   NADPH + H+ + L-Glutamyl 5-phosphate → NADP + Phosphate + L-Glutamate5-semialdehyde  (cytosol)
   Genes: LH19_RS19265
   KEGG R03313

6. L-glutamate 5-semialdehyde dehydratase (spontaneous)
   L-Glutamate5-semialdehyde → H2O + H+ + 1-Pyrroline-5-carboxylate  (cytosol)
   KEGG R03314

7. Proline dehydrogenase, EC 1.5.99.8
   FAD + L-Proline ⇌ FADH2 + 1-Pyrroline-5-carboxylate  (cytosol)
   Genes: LH19_RS22150

8. L-Proline:NADP+ 5-oxidoreductase, EC 1.5.1.2
   NADP + L-Proline ⇌ NADPH + 2 H+ + 1-Pyrroline-5-carboxylate  (cytosol)
   Genes: LH19_RS16370 and LH19_RS15385
   KEGG R01251

9. L-Proline:NAD+ 5-oxidoreductase, EC 1.5.1.2
   NAD + L-Proline ⇌ NADH + 2 H+ + 1-Pyrroline-5-carboxylate  (cytosol)
   Genes: LH19_RS16370 and LH19_RS15385
   KEGG R01248

10. L-Ornithine:2-oxo-acid aminotransferase, EC 2.6.1.13
   2-Oxoglutarate + Ornithine ⇌ L-Glutamate + L-Glutamate5-semialdehyde  (cytosol)
   Genes: LH19_RS07145
   KEGG R00667

11. Acetyl-CoA:L-glutamate N-acetyltransferase, EC 2.3.1.1
   Acetyl-CoA + L-Glutamate → CoA + H+ + N-Acetyl-L-glutamate  (cytosol)
   Genes: LH19_RS18325
   KEGG R00259

12. N2-Acetyl-L-ornithine:L-glutamate N-acetyltransferase, EC 2.3.1.35
   L-Glutamate + N-Acetylornithine ⇌ Ornithine + N-Acetyl-L-glutamate  (cytosol)
   Genes: LH19_RS18325
   KEGG R02282

13. L-ornithine ammonia-lyase (cyclizing; L-proline-forming), EC 4.3.1.12
   Ornithine → NH3 + L-Proline  (cytosol)
   Genes: LH19_RS17300 and LH19_RS11820 and LH19_RS04435 and LH19_RS02760
   KEGG R00671

14. L-Proline,2-oxoglutarate:oxygen oxidoreductase (4-hydroxylating), EC 1.14.11.2, 1.14.11.57
   O2 + 2-Oxoglutarate + L-Proline → CO2 + Succinate + trans-4-Hydroxy-L-proline  (cytosol)
   Genes: LH19_RS12495
   KEGG R01252

15. trans-4-Hydroxy-L-proline 2-epimerase, EC 5.1.1.8
   trans-4-Hydroxy-L-proline ⇌ cis-4-Hydroxy-D-proline  (cytosol)
   Genes: LH19_RS24465
   KEGG R03296

16. trans-4-Hydroxy-L-proline:(acceptor) oxidoreductase, EC 1.5.-.-
   FAD + trans-4-Hydroxy-L-proline ⇌ FADH2 + 3-Hydroxy-L-1-pyrroline-5-carboxylate  (cytosol)
   Genes: LH19_RS22150
   KEGG R03295

17. Carbamoyl-phosphate:L-ornithine carbamoyltransferase, EC 2.1.3.3
   Ornithine + Carbamoylphosphate → Phosphate + H+ + Citrulline  (cytosol)
   Genes: LH19_RS09620
   KEGG R01398

18. L-ornithine carboxy-lyase (putrescine-forming), EC 4.1.1.17
   Ornithine + H+ → CO2 + Putrescine  (cytosol)
   KEGG R00670

19. ATP:N-acetyl-L-glutamate 5-phosphotransferase, EC 2.7.2.8
   ATP + N-Acetyl-L-glutamate ⇌ ADP + n-acetylglutamyl-phosphate  (cytosol)
   Genes: LH19_RS15885 and LH19_RS22460
   KEGG R02649

20. N-acetyl-L-glutamate-5-semialdehyde:NADP+ 5-oxidoreductase (phosphrylating), EC 1.2.1.38
   NADPH + H+ + n-acetylglutamyl-phosphate → NADP + Phosphate + 2-Acetamido-5-oxopentanoate  (cytosol)
   Genes: LH19_RS04675
   KEGG R03443

21. L-Glutamate 5-semialdehyde:NAD+ oxidoreductase, EC 1.2.1.88, 1.5.1.12
   H2O + NAD + L-Glutamate5-semialdehyde → NADH + L-Glutamate + 2 H+  (cytosol)
   Genes: LH19_RS03105 and LH19_RS22150
   KEGG R00245

22. N-succinyl-L-glutamate 5-semialdehyde:NAD+ oxidoreductase, EC 1.2.1.-, 1.2.1.71
   H2O + NAD + N-Succinyl-L-glutamate 5-semialdehyde → NADH + 2 H+ + N-Succinyl-L-glutamate  (cytosol)
   Genes: LH19_RS06610
   KEGG R05049

23. 4-Guanidinobutanamide amidohydrolase, EC 3.5.1.4
   H2O + 4-Guanidinobutanamide → NH3 + 4-Guanidinobutanoate  (cytosol)
   Genes: LH19_RS16310
   KEGG R03180

24. succinyl-CoA:L-arginine N2-succinyltransferase, EC 2.3.1.109
   L-Arginine + Succinyl-CoA → CoA + H+ + N2-Succinyl-L-arginine  (cytosol)
   Genes: LH19_RS17285 and LH19_RS16160
   KEGG R00832

25. N2-succinyl-L-arginine iminohydrolase (decarboxylating), EC 2.6.1.69, 3.5.3.23
   2 H2O + 2 H+ + N2-Succinyl-L-arginine → CO2 + 2 NH3 + N2-Succinyl-L-ornithine  (cytosol)
   Genes: LH19_RS16155
   KEGG R04189

26. L-Arginine amidinohydrolase, EC 3.5.3.1
   H2O + L-Arginine → Ornithine + Urea  (cytosol)
   Genes: LH19_RS02765
   KEGG R00551

27. Agmatine amidinohydrolase, EC 3.5.3.11
   H2O + Agmatine → Urea + Putrescine  (cytosol)
   Genes: LH19_RS12665
   KEGG R01157

28. 4-Aminobutyraldehyde:NAD+ oxidoreductase, EC 1.2.1.3
   H2O + NADP + 4-Aminobutanal → NADPH + 2 H+ + GABA  (cytosol)
   Genes: LH19_RS02975 and LH19_RS02925 and LH19_RS25290 and LH19_RS06655 and LH19_RS24475 and LH19_RS00665 and LH19_RS25365 and LH19_RS11860 and LH19_RS26235 and LH19_RS17955 and LH19_RS25580 and LH19_RS15185 and LH19_RS24170
   KEGG R01986

29. 4-aminobutanal:NAD+ 1-oxidoreductase, EC 1.2.1.-, 1.2.1.19, 1.2.1.3
   H2O + NAD + 4-Aminobutanal → NADH + 2 H+ + GABA  (cytosol)
   Genes: LH19_RS02975 and LH19_RS02925 and LH19_RS25290 and LH19_RS06655 and LH19_RS24475 and LH19_RS00665 and LH19_RS25365 and LH19_RS11860 and LH19_RS26235 and LH19_RS17955 and LH19_RS25580 and LH19_RS15185 and LH19_RS24170
   KEGG R02549

30. Agmatine iminohydrolase, EC 3.5.3.12
   H2O + Agmatine → NH3 + N-Carbamoylputrescine  (cytosol)
   Genes: LH19_RS10400
   KEGG R01416

Subsystem: Arginine and proline metabolism